chlorosalicylate degradation in an organism or community that the file does not name
Subsystem of CAG-269_sp904419495 (ParkinsonLab/Chicken_microbiome), a genome-scale metabolic model of an organism or community that the file does not name. It holds 3 reactions and 1 gene.

1. 3-oxoadipate:NAD+ oxidoreductase (rxn02141_c0), EC 1.3.1.32
   H+ + NADH + Maleylacetate => NAD + 3-Oxoadipate  (cytosol)
   Genes: k141_285_1453_29
   KEGG R02988; MetaNetX MNXR107871

2. 3-oxoadipate:NADP+ oxidoreductase (rxn02142_c0), EC 1.3.1.32
   H+ + NADPH + Maleylacetate => NADP + 3-Oxoadipate  (cytosol)
   Genes: k141_285_1453_29
   KEGG R02989; MetaNetX MNXR107872

3. maleylacetate reductase (rxn16086_c0), EC 1.3.1.32
   H+ + NADH + 5-Methylmaleylacetate => NAD + 2-Methyl-3-oxoadipate  (cytosol)
   Genes: k141_285_1453_29